D-Alanine metabolism in Brevibacillus laterosporus LMG 15441
Subsystem of KBase model GCF_000219535.2, a genome-scale metabolic model of Brevibacillus laterosporus LMG 15441. It holds 3 reactions and 3 genes.
The model file names no subsystems; reactions are grouped by the subsystem or pathway that their identifiers have in BiGG, VMH, KEGG or MetaCyc, so a group may be only a fragment of its pathway.

1. alanine racemase, EC 5.1.1.1
   L-Alanine <-> D-Alanine  (cytosol)
   Genes: BRLA_RS02105 and BRLA_RS20175
   KEGG R00401

2. D-Alanine:2-oxoglutarate aminotransferase, EC 2.6.1.21
   2-Oxoglutarate + D-Alanine <-> Pyruvate + D-Glutamate  (cytosol)
   Genes: BRLA_RS07845
   KEGG R01148

3. D-AlanineD-Alanine ligase (ADP-forming), EC 6.3.2.4
   ATP + 2 D-Alanine -> ADP + Phosphate + H+ + Ala-Ala  (cytosol)
   KEGG R01150